AGORA 1.03 Brachybacterium paraconglomeratum LC44: Propanoate metabolism
Organism: Brachybacterium paraconglomeratum LC44
13 reactions and 18 genes.

1. 2-Hydroxybutyrate:NAD+ Oxidoreductase (2HBO), EC 1.1.1.27
   2-Hydroxybutyrate + Nicotinamide adenine dinucleotide ⇌ 2-Oxobutanoate + proton + Nicotinamide adenine dinucleotide - reduced  (cytosol)
   Genes: g.23654.CDS.1356 or g.23654.CDS.1053

2. 2-Oxobutanoate formate lyase (OBTFL), EC 2.3.1, 2.3.1.54
   2-Oxobutanoate + Coenzyme A → Formate + Propanoyl-CoA  (cytosol)
   Genes: g.23654.CDS.2043 or g.23654.CDS.2925

3. 2-Methylcitrate Synthase (MCITS), EC 2.3.3.5
   Water + Oxaloacetate + Propanoyl-CoA → 2-methylcitrate(3-) + Coenzyme A + proton  (cytosol)
   Genes: g.23654.CDS.1444 or g.23654.CDS.2111

4. 2-methylcitrate dehydratase (MCITD), EC 4.2.1.79
   2-methylcitrate(3-) → (Z)-but-2-ene-1,2,3-tricarboxylate + Water  (cytosol)
   Genes: g.23654.CDS.1453

5. 2-Methylisocitrate Dehydratase (MICITDr), EC 4.2.1.99
   (Z)-but-2-ene-1,2,3-tricarboxylate + Water ⇌ (2S,3R)-3-hydroxybutane-1,2,3-tricarboxylate  (cytosol)
   Genes: g.23654.CDS.1847

6. methylisocitrate lyase (MCITL2), EC 4.1.3.30
   (2S,3R)-3-hydroxybutane-1,2,3-tricarboxylate ⇌ pyruvate + Succinate  (cytosol)
   Genes: g.23654.CDS.1540

7. Malonyl CoA pyruvate carboxytransferase (MALCOAPYRCT)
   Malonyl-CoA + pyruvate ⇌ Acetyl-CoA + Oxaloacetate  (cytosol)
   Genes: g.23654.CDS.1915

8. S 2 Methyl 3 oxopropanoyl CoA pyruvate carboxyltransferase (PYRCT)
   (S)-methylmalonyl-CoA(5-) + pyruvate ⇌ Oxaloacetate + Propanoyl-CoA  (cytosol)
   Genes: g.23654.CDS.1915

9. Phosphate acetyltransferase (PTA2), EC 2.3.1.222, 2.3.1.8
   hydrogenphosphate + Propanoyl-CoA → Coenzyme A + Propanoyl phosphate  (cytosol)
   Genes: g.23654.CDS.2346

10. Propionate kinase (PPAKr), EC 2.7.2.15
   ADP + Propanoyl phosphate ⇌ ATP + propionate  (cytosol)
   Genes: g.23654.CDS.2757

11. Acetate Coenzyme A Ligase (ADP-Forming) (ACCOAL), EC 6.2.1.13
   ATP + Coenzyme A + propionate → ADP + hydrogenphosphate + Propanoyl-CoA  (cytosol)
   Genes: unknown gene and (g.23654.CDS.291 or g.23654.CDS.2458)

12. Acetoacetyl Coenzyme A:Acetate Coa-Transferase (AACOAT), EC 6.2.1.16
   acetoacetate + ATP + Coenzyme A → Acetoacetyl-CoA + AMP + Diphosphate  (cytosol)
   Genes: (g.23654.CDS.1347 or g.23654.CDS.977 or g.23654.CDS.2589) and unknown gene

13. 3-Oxopropanoate:NADP+ oxidoreductase (decarboxylating, CoA-acetylating) (MMSAD5)
   Coenzyme A + 3-oxopropanoate + Nicotinamide adenine dinucleotide phosphate ⇌ proton + Malonyl-CoA + Nicotinamide adenine dinucleotide phosphate - reduced  (cytosol)
   Genes: g.23654.CDS.52